One subsystem of 1797112.0 (lanl/friendlyNets), a genome-scale metabolic model of Olsenella sp. kh2p3: 6 reactions and 6 genes.
The model file names no subsystems; reactions are grouped by the subsystem or pathway that their identifiers have in BiGG, VMH, KEGG or MetaCyc, so a group may be only a fragment of its pathway.

- L-Malate <=> H2O + Fumarate in the cytosol. (S)-malate hydro-lyase (fumarate-forming) (EC 4.2.1.2), encoded by MCR5392992.1.
- Isocitrate + NADP <=> NADPH + H+ + Oxalosuccinate in the cytosol. Isocitrate:NADP+ oxidoreductase (decarboxylating) (EC 1.1.1.42), encoded by MCR5393281.1 or MCR5392880.1.
- Oxalosuccinate + H+ => 2-Oxoglutarate + CO2 in the cytosol. oxalosuccinate carboxy-lyase (2-oxoglutarate-forming) (EC 1.1.1.42, 4.1.1.-), encoded by MCR5393281.1 or MCR5392880.1.
- Isocitrate <=> cis-Aconitate + H2O in the cytosol. isocitrate hydro-lyase (cis-aconitate-forming) (EC 4.2.1.3), encoded by MCR5393155.1 or MCR5391812.1.
- Citrate <=> H2O + cis-Aconitate in the cytosol. citrate hydro-lyase (cis-aconitate-forming) (EC 4.2.1.3, 4.2.1.4), encoded by MCR5393155.1 or MCR5391812.1.
- H2O + Acetyl-CoA + Oxaloacetate => CoA + H+ + Citrate in the cytosol. acetyl-CoA:oxaloacetate C-acetyltransferase (thioester-hydrolysing) (EC 2.3.3.1, 2.3.3.16, 2.3.3.3), encoded by MCR5391985.1.

Genes: MCR5393281.1, MCR5392880.1, MCR5392992.1, MCR5393155.1, MCR5391812.1, MCR5391985.1

Subsystem: Citrate cycle (TCA cycle)